all_models_refined (auz107/DS_Lab): Pentose Phosphate Pathway
Organism: Escherichia coli W
10 reactions and 11 genes.

1. glucose 6 phosphate dehydrogenase, EC 1.1.1.363, 1.1.1.49
   D Glucose 6 phosphate + Nicotinamide adenine dinucleotide phosphate <=> H+ + Nicotinamide adenine dinucleotide phosphate reduced + 6 phospho D glucono 1 5 lactone  (cytosol)
   Genes: ECW_m2026

2. 6 phosphogluconolactonase, EC 3.1.1.31
   H2O + 6 phospho D glucono 1 5 lactone => H+ + 6 Phospho D gluconate  (cytosol)
   Genes: ECW_m0822

3. 6 phosphogluconate dehydratase, EC 4.2.1.12
   6 Phospho D gluconate => H2O + 2 Dehydro 3 deoxy D gluconate 6 phosphate  (cytosol)
   Genes: ECW_m2025

4. 2 dehydro 3 deoxy phosphogluconate aldolase, EC 4.1.2.14, 4.1.2.55
   2 Dehydro 3 deoxy D gluconate 6 phosphate => Glyceraldehyde 3 phosphate + Pyruvate  (cytosol)
   Genes: ECW_m2024

5. transaldolase, EC 2.2.1.2
   Sedoheptulose 7 phosphate + Glyceraldehyde 3 phosphate <=> D Fructose 6 phosphate + D Erythrose 4 phosphate  (cytosol)
   Genes: ECW_m2683 or ECW_m0009

6. transketolase, EC 2.2.1.1
   D Xylulose 5 phosphate + D Erythrose 4 phosphate <=> D Fructose 6 phosphate + Glyceraldehyde 3 phosphate  (cytosol)
   Genes: ECW_m3194 or ECW_m2684

7. transketolase, EC 2.2.1.1
   D Xylulose 5 phosphate + alpha D Ribose 5 phosphate <=> Sedoheptulose 7 phosphate + Glyceraldehyde 3 phosphate  (cytosol)
   Genes: ECW_m3194 or ECW_m2684

8. phosphogluconate dehydrogenase, EC 1.1.1.351, 1.1.1.44
   6 Phospho D gluconate + Nicotinamide adenine dinucleotide phosphate => Nicotinamide adenine dinucleotide phosphate reduced + CO2 + D Ribulose 5 phosphate  (cytosol)
   Genes: ECW_m2189

9. ribulose 5 phosphate 3 epimerase, EC 5.1.3.1
   D Ribulose 5 phosphate <=> D Xylulose 5 phosphate  (cytosol)
   Genes: ECW_m3641

10. ribose 5 phosphate isomerase, EC 5.3.1.6
   alpha D Ribose 5 phosphate <=> D Ribulose 5 phosphate  (cytosol)
   Genes: ECW_m3169

Genes: ECW_m2024, ECW_m2025, ECW_m2026, ECW_m2189, ECW_m0822, ECW_m3641, ECW_m3169, ECW_m2683, ECW_m0009, ECW_m3194, ECW_m2684